Pyrimidine catabolism in Bacillus cereus E33L
Subsystem of AGORA2 Bacillus cereus E33L, a genome-scale metabolic model of Bacillus cereus E33L, version 2.01. It holds 21 reactions and 36 genes.

1. ATP:2-deoxy-5-hydroxymethylcytidine-5-diphosphate phosphotransferase (2DOHMC5DPT)
   2-Deoxy-5-hydroxymethylcytidine-5-diphosphate + ATP <-> 2-Deoxy-5-hydroxymethylcytidine-5-triphosphate + ADP  (cytosol)
   Genes: WP_000415887.1

2. Cytosine Deaminase (CSND), EC 3.5.4.1
   cytosine + H2O + H+ -> Ammonium + uracil  (cytosol)
   Genes: BF28_RS08455 or BF28_RS08450

3. Pyrimidine-Nucleoside Phosphorylase (Uracil) (PYNP2r), EC 2.4.2.2, 2.4.2.3
   phosphate + Uridine <-> alpha-D-Ribose 1-phosphate + uracil  (cytosol)
   Genes: BF28_RS10560 or WP_001983022.1 or BF28_RS21630 or WP_001243079.1

4. pyrimidine nucleoside phosphorylase cytosine (PYNP1r), EC 2.4.2.2
   cytosine + alpha-D-Ribose 1-phosphate <-> Cytidine + phosphate  (cytosol)
   Genes: WP_001983022.1 or BF28_RS10560 or WP_001243079.1 or BF28_RS21630

5. Cytidine Deaminase (CYTD), EC 3.5.4.5
   Cytidine + H2O + H+ -> Ammonium + Uridine  (cytosol)
   Genes: (WP_000942268.1 or BF28_RS21625 or BF28_RS09455 or WP_000358536.1 or BF28_RS17065 or WP_001019674.1 or WP_001086294.1) or BF28_RS10065

6. dCTP aminohydrolase (dUMP-forming) (DCTPAH)
   dCTP + 2 H2O -> dUMP + Ammonium + Diphosphate  (cytosol)
   Genes: WP_000942268.1 or BF28_RS21625 or BF28_RS09455 or WP_001086294.1 or WP_001019674.1 or WP_000358536.1 or BF28_RS17065

7. 5-Nucleotidase (dUMP) (NTD1), EC 3.1.3.5, 3.1.3.89
   dUMP + H2O -> Deoxyuridine + phosphate  (cytosol)
   Genes: BF28_RS15610 or BF28_RS10485

8. NAD dependent dihydoorotic acid dehydrogenase (DHORDnad)
   (S)-dihydroorotate + NAD+ -> H+ + NADH + Orotate  (cytosol)
   Genes: 288681.15.3857_11.peg or 288681.15.3858_10.peg

9. Dihydropyrimidinase (5, 6-Dihydrouracil) (DHPM1), EC 3.5.2.2
   5,6-dihydrouracil + H2O -> N-carbamoyl-beta-alaninate + H+  (cytosol)
   Genes: BF28_RS01385 or BF28_RS19995

10. DUTP Diphosphatase (DUTPDP), EC 3.6.1.-, 3.6.1.23, 3.6.1.9
   dUTP + H2O -> dUMP + H+ + Diphosphate  (cytosol)
   Genes: BF28_RS29420 or WP_001110150.1 or WP_000796236.1 or WP_001104269.1 or BF28_RS17770 or WP_001279964.1 or BF28_RS23895 or BF28_RS27535 or WP_001107050.1 or WP_000010585.1 or WP_041184846.1

11. 5-Methylcytosine aminohydrolase (MCSNAH1r), EC 3.5.4.1
   5-Methylcytosine + H2O + H+ -> Ammonium + Thymine  (cytosol)
   Genes: BF28_RS08455 or BF28_RS08450

12. 5, 6-Dihydrothymine:NAD+ Oxidoreductase (r0330), EC 1.3.1.1
   H+ + NADH + Thymine -> 5,6-dihydrothymine + NAD+  (cytosol)
   Genes: BF28_RS16580 or WP_000335161.1

13. Dihydropyrimidinase (Dihydrothymine) (DHPM2), EC 3.5.2.2
   5,6-dihydrothymine + H2O -> 3-Ureidoisobutyrate + H+  (cytosol)
   Genes: BF28_RS01385 or BF28_RS19995

14. 5-Nucleotidase (UMP) (NTD2), EC 3.1.3.5
   H2O + UMP -> phosphate + Uridine  (cytosol)
   Genes: BF28_RS10485 or BF28_RS15610

15. 5-Nucleotidase (CMP) (NTD4), EC 3.1.3.5, 3.1.3.91
   CMP + H2O -> Cytidine + phosphate  (cytosol)
   Genes: BF28_RS10485 or BF28_RS15610

16. 5-Nucleotidase (dTMP) (NTD5), EC 3.1.3.35, 3.1.3.5, 3.1.3.89
   dTMP + H2O -> phosphate + Thymidine  (cytosol)
   Genes: BF28_RS15610 or BF28_RS10485

17. 5, 6-Dihydrouracil:NAD+ Oxidoreductase (r0236), EC 1.3.1.1
   5,6-dihydrouracil + NAD+ -> H+ + NADH + uracil  (cytosol)
   Genes: WP_000335161.1 or BF28_RS16580

18. dCMP deaminase irreversible (DCMPDAi)
   dCMP + H2O + H+ -> dUMP + Ammonium  (cytosol)
   Genes: BF28_RS09325

19. Deoxycytidine Deaminase (DCYTD), EC 3.5.4.5
   Deoxycytidine + H2O + H+ -> Deoxyuridine + Ammonium  (cytosol)
   Genes: (BF28_RS21625 or WP_000942268.1 or BF28_RS09455 or WP_001086294.1 or BF28_RS17065 or WP_000358536.1 or WP_001019674.1) or BF28_RS10065

20. 5-Nucleotidase (dCMP) (NTD3), EC 3.1.3.5, 3.1.3.89
   dCMP + H2O -> Deoxycytidine + phosphate  (cytosol)
   Genes: BF28_RS10485 or BF28_RS15610

21. ATP:Deoxycitidine 5-Phosphotransferase (r0377), EC 2.7.1.74
   ATP + Deoxycytidine -> ADP + dCMP + H+  (cytosol)
   Genes: WP_001053586.1